Pathway: Mycolic acid biosynthesis - Streptococcus pneumoniae ATCC 700669 (serotype 23F ST81 lineage)
KEGG pathway sne00074
Organism: Streptococcus pneumoniae ATCC 700669 (serotype 23F ST81 lineage) (Prokaryotes > Bacteria > Bacilli > Streptococcus)
Derived from the reference map by orthology, which does not show that the pathway is active here.
Class: Metabolism > Lipid metabolism

Reactions:
Malonyl-CoA + Acyl-carrier protein => Malonyl-[acyl-carrier protein]. Malonyl-CoA + Acyl-carrier protein <=> CoA + Malonyl-[acyl-carrier protein] (R01626, EC 2.3.1.39). Catalysed by [acyl-carrier-protein] S-malonyltransferase: fabD (SPN23F03950).
Apo-[acyl-carrier protein] => Acyl-carrier protein. CoA + Apo-[acyl-carrier protein] <=> Adenosine 3',5'-bisphosphate + Acyl-carrier protein (R01625, EC 2.7.8.7). Catalysed by holo-[acyl-carrier protein] synthase: acpS (SPN23F16980).

Other genes on the map:
SPN23F00560: putative acyl carrier protein [K02078]
acpP (SPN23F03930): acyl carrier protein (ACP) [K02078]
